One subsystem of Path2Models BMID000000142411, a genome-scale metabolic model of Listeria monocytogenes serotype 1/2a (strain 10403S): 3 reactions and 1 gene.
The model assigns no subsystems; reactions are grouped by the KEGG pathway of their KEGG reaction, so a group may be only a fragment of its pathway. Arrows are two-way because the pipeline did not curate directions.

1. L-Valine:2-oxoglutarate aminotransferase, EC 2.6.1.42, 2.6.1.6
   3-methyl-2-oxobutanoate + L-glutamate <-> L-valine zwitterion + 2-oxoglutarate  (intracellular)
   Genes: LMRG_02078

2. L-Isoleucine:2-oxoglutarate aminotransferase, EC 2.6.1.42, 2.6.1.67
   2-oxoglutarate + L-isoleucine zwitterion <-> (S)-3-methyl-2-oxovalerate + L-glutamate  (intracellular)
   Genes: LMRG_02078

3. L-Leucine:2-oxoglutarate aminotransferase, EC 2.6.1.42, 2.6.1.6, 2.6.1.67
   4-methyl-2-oxopentanoate + L-glutamate <-> L-leucine zwitterion + 2-oxoglutarate  (intracellular)
   Genes: LMRG_02078

Subsystem: Glucosinolate biosynthesis